Phosphatidylethanolamine Biosynthesis PE(22:0/14:0) (SMP0131556, PW133224)

Organism: Mus musculus
Category: Metabolite Pathway / Metabolic
Propagated by homology from PW016507

Description:
Phosphatidylethanolamines (PE) are a class of phospholipids that incorporate a phosphoric acid headgroup into a diacylglycerol backbone. They are the second most abundant phospholipid in eukaryotic cell membranes, and contrary to phosphatidylcholine, it is concentrated with phosphatidylserine in the cell membrane's inner leaflet. In Homo sapiens, there exist two phosphatidylethanolamine biosynthesis pathways. In the visualization, all enzymes that are dark green in colour are membrane-localized. The first pathway synthesizes phosphatidylethanolamine from ethanolamine via the Kennedy pathway. First, the cytosol-localized enzyme choline/ethanolamine kinase catalyzes the conversion of choline into phosphocholine. Second, choline-phosphate cytidylyltransferase, localized to the endoplasmic reticulum membrane, catalyzes the conversion of phosphocholine to CDP-choline. Last, choline/ethanolaminephosphotransferase catalyzes phosphatidylcholine biosynthesis from CDP-choline. It requires either magnesium or manganese ions as cofactors. Phosphatidylethanolamine is also synthesized from phosphatidylserine at the mitochondrial inner membrane by phosphatidylserine decarboxylase. Phosphatidylserine, itself, is synthesized using a base-exchange reaction with phosphatidylcholine. This reaction is catalyzed by phosphatidylserine synthase which is located in the endoplasmic reticulum membrane.

Reactions among these elements:
1. Ethanolamine + Adenosine triphosphate => O-Phosphoethanolamine + Adenosine diphosphate + Hydrogen Ion; catalyst: Choline/ethanolamine kinase (Chka)
2. Cytidine triphosphate + O-Phosphoethanolamine => Pyrophosphate + CDP-ethanolamine; catalyst: Ethanolamine-phosphate cytidylyltransferase (Pcyt2)
3. CDP-ethanolamine + DG(22:0/14:0/0:0) => Cytidine monophosphate + PE(22:0/14:0); catalyst: Choline/ethanolaminephosphotransferase
4. PC(22:0/14:0) + L-Serine => Choline + PS(22:0/14:0); catalyst: Phosphatidylserine synthase
5. PS(22:0/14:0) => PE(22:0/14:0) + Carbon dioxide; catalyst: Phosphatidylserine decarboxylase

Proteins:
Ethanolamine-phosphate cytidylyltransferase (Pcyt2, Q922E4)

Metabolites:
Adenosine diphosphate; Adenosine triphosphate; Carbon dioxide; CDP-ethanolamine; Choline; Cytidine monophosphate; Cytidine triphosphate; DG(22:0/14:0/0:0); Ethanolamine; Hydrogen Ion; L-Serine; O-Phosphoethanolamine; PC(22:0/14:0); PE(22:0/14:0); Phosphatidylcholine; PS(22:0/14:0); Pyrophosphate

References:
PMID 9714798, PMID 10706593, PMID 19468303, PMID 15489334, PMID 21183079, PMID 9516423, PMID 16141072